AGORA2 Pseudomonas putida F1: Glycine, serine, alanine, and threonine metabolism
Organism: Pseudomonas putida F1
23 reactions and 49 genes.
Reactions are grouped by the subsystem they have in other AGORA2 strains.

- L-aspartate + ATP => 4-Phospho-L-aspartate + ADP in the cytoplasm. aspartate kinase, irreversible, encoded by 351746.6.1466.peg.
- L-Aspartate 4-semialdehyde + NADP+ + phosphate <=> 4-Phospho-L-aspartate + H+ + NADPH in the cytoplasm. aspartate-semialdehyde dehydrogenase (EC 1.2.1.11), encoded by 351746.6.1189_2.peg or 351746.6.3822_2.peg or 351746.6.3823_2.peg.
- Choline sulfate + H2O => Choline + H+ + sulfate in the cytoplasm. Choline sulfate sulfohydrolase (EC 3.1.6.6), encoded by g.1033.peg.5167.
- Choline + NAD+ => betaine aldehyde + H+ + NADH in the cytoplasm. choline dehydrogenase (EC 1.1.1.-, 1.1.1.1), encoded by g.1033.peg.4658 or g.1033.peg.5072 or g.1033.peg.1646 or g.1033.peg.1120 or g.1033.peg.3292 or g.1033.peg.2752 or g.1033.peg.4095 or g.1033.peg.2916.
- betaine aldehyde + H2O + NAD+ => glycine betaine + 2 H+ + NADH in the cytoplasm. betaine-aldehyde dehydrogenase (EC 1.2.1.8), encoded by g.1033.peg.4192.
- betaine aldehyde + H2O + NADP+ => glycine betaine + 2 H+ + NADPH in the cytoplasm. betaine-aldehyde dehydrogenase (EC 1.2.1.8), encoded by g.1033.peg.4192.
- H+ + 3-hydroxypyruvate + NADH <=> D-glycerate + NAD+ in the cytoplasm. glycerate dehydrogenase (EC 1.1.1.29), encoded by g.1033.peg.3166 or g.1033.peg.3166 or g.1033.peg.3166.
- H+ + 3-hydroxypyruvate + NADPH <=> D-glycerate + NADP+ in the cytoplasm. Glycerate dehydrogenase (NADP) (EC 1.1.1.79, 1.1.1.81), encoded by g.1033.peg.3166 or g.1033.peg.3166.
- L-homoserine + NAD+ <=> L-Aspartate 4-semialdehyde + H+ + NADH in the cytoplasm. homoserine dehydrogenase (NADH) (EC 1.1.1.3), encoded by 351746.6.4309.peg or 351746.6.697.peg.
- L-homoserine + NADP+ <=> L-Aspartate 4-semialdehyde + H+ + NADPH in the cytoplasm. homoserine dehydrogenase (NADPH) (EC 1.1.1.3), encoded by 351746.6.4309.peg or 351746.6.697.peg.
- ATP + L-homoserine => ADP + H+ + O-phosphonato-L-homoserine(2-) in the cytoplasm. homoserine kinase (EC 2.7.1.39), encoded by 351746.6.141_6.peg.
- H2O + O-phosphonato-L-homoserine(2-) => phosphate + L-threonine in the cytoplasm. Threonine Synthase (EC 4.2.3.1), encoded by 351746.6.4308.peg or 351746.6.694.peg.
- L-threonine <=> Acetaldehyde + Glycine in the cytoplasm. Threonine Aldolase (EC 4.1.2.5), encoded by 351746.6.343.peg.
- Glycine + H+ + Lipoylprotein => S-Aminomethyldihydrolipoylprotein + CO2 in the cytoplasm. glycine-cleavage complex (EC 1.4.4.2), encoded by g.1033.peg.671 or g.1033.peg.4018.
- S-Aminomethyldihydrolipoylprotein + 5,6,7,8-Tetrahydrofolate => Dihydrolipolprotein + 5,10-Methylenetetrahydrofolate + Ammonium in the cytoplasm. glycine cleavage complex (EC 2.1.2.10), encoded by ((g.1033.peg.198 or g.1033.peg.4282) and (g.1033.peg.4850 or g.1033.peg.471)) or g.1033.peg.3304.
- Dihydrolipolprotein + NAD+ => H+ + Lipoylprotein + NADH in the cytoplasm. glycine-cleavage complex (EC 1.8.1.4), encoded by g.1033.peg.4870 or ((g.1033.peg.4018 or g.1033.peg.671) and (g.1033.peg.4850 or g.1033.peg.471)) or (unknown gene and (g.1033.peg.471 or g.1033.peg.4850) and unknown gene).
- L-serine + 5,6,7,8-Tetrahydrofolate <=> Glycine + H2O + 5,10-Methylenetetrahydrofolate in the cytoplasm. Glycine Hydroxymethyltransferase, Reversible (EC 2.1.2.1), encoded by 351746.6.345.peg or 351746.6.701.peg.
- L-threonine => 2-Oxobutanoate + Ammonium in the cytoplasm. L-Threonine Deaminase (EC 4.3.1.19), encoded by 351746.6.2361_3.peg or 351746.6.2576_2.peg or 351746.6.5130_3.peg.
- 3-Phospho-D-glycerate + NAD+ <=> 3-phosphonatooxypyruvate(3-) + H+ + NADH in the cytoplasm. 3-Phospho-D-glycerateNAD+ 2-oxidoreductase (EC 1.1.1.95), encoded by 351746.6.1317.peg or 351746.6.1386.peg or 351746.6.1574.peg or 351746.6.3241.peg or 351746.6.4075.peg or 351746.6.4692.peg.
- 3-phosphonatooxypyruvate(3-) + L-glutamate => 2-Oxoglutarate + O-Phospho-L-serine in the cytoplasm. Phosphoserine Transaminase (EC 2.6.1.52), encoded by 351746.6.4009_2.peg.
- H2O + O-Phospho-L-serine => phosphate + L-serine in the cytoplasm. Phosphoserine Phosphatase (L-Serine) (EC 3.1.3.3), encoded by 351746.6.4059_4.peg or 351746.6.4855_4.peg or 351746.6.5079_4.peg or 351746.6.5128_4.peg.
- H2O + O2 + Sarcosine => formaldehyde + Glycine + Hydrogen peroxide in the cytoplasm. sarcosine oxidase (EC 1.5.3.1), encoded by (g.1033.peg.2193 or g.1033.peg.2126) and g.1033.peg.2969.
- D-serine => Ammonium + Pyruvate in the cytoplasm. d_Serine deaminase (EC 4.3.1.18), encoded by g.1033.peg.2840.